2-Oxocarboxylic acid metabolism - Microbacterium pratiae 2P06AB
KEGG pathway mpra01210
Organism: Microbacterium pratiae 2P06AB
Derived from the reference map by orthology, which does not show that the pathway is active here.
Only part of this genome's gene assignments is listed here.
Class: Pathway map

## Reactions
- N-Acetyl-L-glutamate 5-phosphate => N-Acetyl-L-glutamate 5-semialdehyde. N-Acetyl-L-glutamate 5-semialdehyde + Orthophosphate + NADP+ <=> N-Acetyl-L-glutamate 5-phosphate + NADPH + H+ (R03443, EC 1.2.1.38). Catalysed by N-acetyl-gamma-glutamyl-phosphate reductase: argC (AA0Y20_08225).
- 2-Oxoglutarate => Succinyl-CoA. 2-Oxoglutarate + CoA + NAD+ <=> Succinyl-CoA + CO2 + NADH + H+ (R08549, EC 1.2.1.105). Catalysed by dihydrolipoyl dehydrogenase: lpdA (AA0Y20_08570), lpdA (AA0Y20_09335).
- 2-Oxoadipate => Glutaryl-CoA. 2-Oxoadipate + CoA + NAD+ <=> Glutaryl-CoA + CO2 + NADH + H+ (R01933, EC 1.2.1.-). Catalysed by dihydrolipoyl dehydrogenase: lpdA.
- Pyruvate => Acetyl-CoA. Pyruvate + CoA + NAD+ <=> Acetyl-CoA + CO2 + NADH + H+ (R00209, EC 1.2.1.104). Catalysed by dihydrolipoyl dehydrogenase: lpdA.
- 3-Methyl-2-oxobutanoic acid => 2-Methylpropanoyl-CoA. 3-Methyl-2-oxobutanoic acid + CoA + NAD+ <=> 2-Methylpropanoyl-CoA + CO2 + NADH + H+ (R01210, EC 1.2.1.25). Catalysed by dihydrolipoyl dehydrogenase: lpdA.
- (S)-3-Methyl-2-oxopentanoic acid => (S)-2-Methylbutanoyl-CoA. (S)-3-Methyl-2-oxopentanoic acid + CoA + NAD+ <=> (S)-2-Methylbutanoyl-CoA + CO2 + NADH + H+ (R03171, EC 1.2.1.25). Catalysed by dihydrolipoyl dehydrogenase: lpdA.
- 4-Methyl-2-oxopentanoate => 3-Methylbutanoyl-CoA. 4-Methyl-2-oxopentanoate + CoA + NAD+ <=> 3-Methylbutanoyl-CoA + CO2 + NADH + H+ (R01651, EC 1.2.1.25). Catalysed by dihydrolipoyl dehydrogenase: lpdA.
